AGORA2 Escherichia coli 2862600: Methane metabolism
Organism: Escherichia coli 2862600
5 reactions and 6 genes.

1. 6-phospho-3-hexuloisomerase (6P3HXI), EC 5.3.1.27
   D-arabino-6-Phospho-hex-3-ulose <-> D-Fructose 6-phosphate  (cytosol)
   Genes: EC2862600_RS20865 or WP_001149592.1
   MetaNetX MNXR85335

2. alpha,beta-Dihydroxyethyl-TPP:formaldehyde glycolaldehydetransferase (FALDGAT)
   alpha,beta-Dihydroxyethyl-ThDP + formaldehyde <-> glycerone + H+ + Thiamine diphosphate  (cytosol)
   Genes: WP_000006815.1

3. D-Xylulose-5-phosphate:formaldehyde glycolaldehydetransferase (X5PGAT)
   formaldehyde + D-xylulose 5-phosphate(2-) <-> glycerone + Glyceraldehyde 3-phosphate  (cytosol)
   Genes: WP_000006815.1

4. formaldehyde dehydrogenase (FALDH2), EC 1.1.1, 1.1.1.284
   hydroxymethylglutathione + NAD+ <-> S-formylglutathionate(1-) + H+ + NADH  (cytosol)
   Genes: WP_001399967.1 or EC2862600_RS03010
   MetaNetX MNXR2062

5. S-(hydroxymethyl)glutathione:NADP+ oxidoreductase (SHMGTyOX), EC 1.1.1.284
   S-(hydroxymethyl)glutathione(1-) + NADP+ <-> S-formylglutathionate(1-) + H+ + NADPH  (cytosol)
   Genes: WP_000646137.1 or (EC2862600_RS03010 or WP_001399967.1)
   MetaNetX MNXR8605